A KEGG organism pathway
Organism: Vibrio vulnificus CMCP6 (Prokaryotes > Bacteria > other Gammaproteobacteria > Vibrio)
Projected from a reference pathway through KEGG orthologs, so not all of it need apply to this organism.

Reaction sequence 1
1. Acetyl-CoA + Oxaloacetate <=> Citrate. Citrate + CoA <=> Acetyl-CoA + H2O + Oxaloacetate (R00351, EC 2.3.3.1). Catalysed by citrate synthase: gltA (VV1_0162).
2. Citrate <=> Isocitrate. Citrate <=> cis-Aconitate + H2O (R01325, EC 4.2.1.3). Catalysed by aconitate hydratase 2 / 2-methylisocitrate dehydratase: acnB (VV1_1653). Then: Isocitrate <=> cis-Aconitate + H2O (R01900, EC 4.2.1.3). Catalysed by aconitate hydratase 2 / 2-methylisocitrate dehydratase: acnB. Alternatively: Citrate <=> Isocitrate (R01324, EC 4.2.1.3). Catalysed by aconitate hydratase 2 / 2-methylisocitrate dehydratase: acnB.
3. Isocitrate => 2-Oxoglutarate. Isocitrate + NADP+ <=> Oxalosuccinate + NADPH + H+ (R01899, EC 1.1.1.42). Catalysed by isocitrate dehydrogenase: VV1_2118. Then: Oxalosuccinate <=> 2-Oxoglutarate + CO2 (R00268, EC 1.1.1.42). Catalysed by isocitrate dehydrogenase: VV1_2118. Alternatively: Isocitrate + NADP+ <=> 2-Oxoglutarate + CO2 + NADPH + H+ (R00267, EC 1.1.1.42). Catalysed by isocitrate dehydrogenase: VV1_2118.
4. 2-Oxoglutarate + Enzyme N6-(lipoyl)lysine => [Dihydrolipoyllysine-residue succinyltransferase] S-succinyldihydrolipoyllysine. 2-Oxoglutarate + Thiamin diphosphate <=> 3-Carboxy-1-hydroxypropyl-ThPP + CO2 (R00621, EC 1.2.4.2). Catalysed by 2-oxoglutarate dehydrogenase E1 component: sucA (VV1_0157). Then: 3-Carboxy-1-hydroxypropyl-ThPP + Enzyme N6-(lipoyl)lysine <=> [Dihydrolipoyllysine-residue succinyltransferase] S-succinyldihydrolipoyllysine + Thiamin diphosphate (R03316, EC 1.2.4.2). Catalysed by 2-oxoglutarate dehydrogenase E1 component: sucA. Alternatively: 2-Oxoglutarate + Enzyme N6-(lipoyl)lysine <=> [Dihydrolipoyllysine-residue succinyltransferase] S-succinyldihydrolipoyllysine + CO2 (R01700, EC 1.2.4.2). Catalysed by 2-oxoglutarate dehydrogenase E1 component: sucA.
5. [Dihydrolipoyllysine-residue succinyltransferase] S-succinyldihydrolipoyllysine <=> Succinyl-CoA + Enzyme N6-(dihydrolipoyl)lysine. Succinyl-CoA + Enzyme N6-(dihydrolipoyl)lysine <=> CoA + [Dihydrolipoyllysine-residue succinyltransferase] S-succinyldihydrolipoyllysine (R02570, EC 2.3.1.61). Catalysed by 2-oxoglutarate dehydrogenase E2 component (dihydrolipoamide succinyltransferase): sucB (VV1_0156).
6. Enzyme N6-(dihydrolipoyl)lysine <=> Enzyme N6-(lipoyl)lysine. Enzyme N6-(dihydrolipoyl)lysine + NAD+ <=> Enzyme N6-(lipoyl)lysine + NADH + H+ (R07618, EC 1.8.1.4). Catalysed by dihydrolipoyl dehydrogenase: lpdA (VV1_1632).
7. Succinyl-CoA <=> Succinate. ATP + Succinate + CoA <=> ADP + Orthophosphate + Succinyl-CoA (R00405, EC 6.2.1.5). Catalysed by succinyl-CoA synthetase alpha subunit: VV1_0154; succinyl-CoA synthetase beta subunit: VV1_0155.
8. Succinate <=> Fumarate. Quinone + Succinate <=> Hydroquinone + Fumarate (R02164, EC 1.3.5.1). Catalysed by succinate dehydrogenase flavoprotein subunit: sdhA (VV1_0159); succinate dehydrogenase iron-sulfur subunit: VV1_0158; succinate dehydrogenase cytochrome b subunit: sdhC (VV1_0161); succinate dehydrogenase membrane anchor subunit: sdhD (VV1_0160); succinate dehydrogenase flavoprotein subunit: frdA (VV1_1269); succinate dehydrogenase iron-sulfur subunit: VV1_1268; succinate dehydrogenase subunit C: VV1_1267; succinate dehydrogenase subunit D: VV1_1266.
9. Fumarate <=> (S)-Malate. (S)-Malate <=> Fumarate + H2O (R01082, EC 4.2.1.2). Catalysed by fumarate hydratase, class I: VV1_2266.
10. (S)-Malate <=> Oxaloacetate. (S)-Malate + NAD+ <=> Oxaloacetate + NADH + H+ (R00342, EC 1.1.1.37). Catalysed by malate dehydrogenase: mdh (VV1_0673).

Reaction sequence 2
1. Pyruvate + Thiamin diphosphate => 2-(alpha-Hydroxyethyl)thiamine diphosphate. Pyruvate + Thiamin diphosphate <=> 2-(alpha-Hydroxyethyl)thiamine diphosphate + CO2 (R00014, EC 1.2.4.1). Catalysed by pyruvate dehydrogenase E1 component: aceE (VV1_1630).
2. 2-(alpha-Hydroxyethyl)thiamine diphosphate + Enzyme N6-(lipoyl)lysine <=> [Dihydrolipoyllysine-residue acetyltransferase] S-acetyldihydrolipoyllysine + Thiamin diphosphate (R03270, EC 1.2.4.1). Catalysed by pyruvate dehydrogenase E1 component: aceE.
3. [Dihydrolipoyllysine-residue acetyltransferase] S-acetyldihydrolipoyllysine <=> Acetyl-CoA + Enzyme N6-(dihydrolipoyl)lysine. Acetyl-CoA + Enzyme N6-(dihydrolipoyl)lysine <=> CoA + [Dihydrolipoyllysine-residue acetyltransferase] S-acetyldihydrolipoyllysine (R02569, EC 2.3.1.12). Catalysed by pyruvate dehydrogenase E2 component (dihydrolipoyllysine-residue acetyltransferase): aceF (VV1_1631).
- Alternative to steps 1-3: Pyruvate => Acetyl-CoA. Pyruvate + CoA + NAD+ <=> Acetyl-CoA + CO2 + NADH + H+ (R00209, EC 1.2.1.104). Catalysed by pyruvate dehydrogenase E1 component: aceE; dihydrolipoyl dehydrogenase: lpdA; pyruvate dehydrogenase E2 component (dihydrolipoyllysine-residue acetyltransferase): aceF.
4. Enzyme N6-(dihydrolipoyl)lysine <=> Enzyme N6-(lipoyl)lysine. Reaction R07618 (lpdA), as in step 6 of reaction sequence 1.

Further reactions
- Oxaloacetate => Phosphoenolpyruvate. ATP + Oxaloacetate <=> ADP + Phosphoenolpyruvate + CO2 (R00341, EC 4.1.1.49). Catalysed by phosphoenolpyruvate carboxykinase (ATP): pckA (VV1_0881).

This pathway is Citrate cycle (TCA cycle) - Vibrio vulnificus CMCP6.
KEGG pathway vvu00020
Class: Metabolism > Carbohydrate metabolism

Modules complete in this genome
- Citrate cycle, first carbon oxidation, oxaloacetate => 2-oxoglutarate (M00010)
- Citrate cycle, second carbon oxidation, 2-oxoglutarate => oxaloacetate (M00011)
- Gluconeogenesis, oxaloacetate => fructose-6P (M00003)
- Citrate cycle (TCA cycle, Krebs cycle) (M00009)
- Pyruvate oxidation, pyruvate => acetyl-CoA (M00307)
- Methylcitrate cycle (M00982)
